AGORA2 Helicobacter pylori NQ367, a genome-scale metabolic model of Helicobacter pylori NQ367: subsystems with one or two reactions
Reactions are grouped by the subsystem they have in other AGORA2 strains.

- 2-Dehydro-3-deoxy-L-pentonate -> 2,5-Dioxopentanoate + H2O in the cytoplasm. 2-Dehydro-3-deoxy-L-arabinonate hydro-lyase (EC 4.2.1.43), encoded by WP_000659796.1 or HPNQ367_RS03180.
- L-gulono-1,4-lactone + H2O <-> L-gulonate + H+ in the cytoplasm. L-Gulono-1,4-lactone lactonohydrolase, encoded by WP_000174011.1.
Subsystem: Ascorbate and aldarate metabolism

- 2-Hydroxymuconate <-> 4-Oxalocrotonate in the cytoplasm. 4-oxalocrotonate tautomerase (EC 5.3.2.6), encoded by HPNQ367_RS01780.
Subsystem: Benzoate degradation

- 2-Oxoglutarate + H+ + NADH <-> 2-hydroxyglutarate + NAD+ in the cytoplasm. 2-hydroxyglutarate dehydrogenase (EC 1.1.99.2), encoded by HPNQ367_RS05805 or WP_000285057.1.
Subsystem: Butanoate metabolism

- ATP + Dimethylallyl diphosphate + H+ <-> Isopentenyladenosine-5-triphosphate + Diphosphate in the cytoplasm. 2-Isopentenyl-diphosphate:ATP delta2-isopentenyltransferase, encoded by HPNQ367_RS05985 or WP_000636030.1.
- ADP + Dimethylallyl diphosphate + H+ <-> Isopnetenyladenosine-5-diphosphate + Diphosphate in the cytoplasm. 2-Isopentenyl-diphosphate:ADP delta2-isopentenyltransferase, encoded by HPNQ367_RS05985 or WP_000636030.1.
Subsystem: Zeatin biosynthesis

- 4-hydroxybenzoate + H+ <-> CO2 + Phenol in the cytoplasm. 4 hydroxybenzoate carboxy lyase phenol forming, encoded by WP_000226238.1.
- Benzamide + H2O -> benzoate + Ammonium in the cytoplasm. Acylamide aminohydrolase (EC 3.5.1.4), encoded by HPNQ367_RS05015.
Subsystem: Aminobenzoate degradation

- Apigenin 7-O-beta-D-glucoside + UDP-apiose <-> Apigenin 7-O-[beta-D-apiosyl-(1->2)-beta-D-glucoside] + H+ + UDP in the cytoplasm. UDP-apiose:apigenin 7-O-beta-D-glucoside 2-O-beta-D-apiofuranosyltransferase, encoded by HPNQ367_RS04950.
Subsystem: Plant polysaccharide degradation

- Acetyl-CoA + cortisol <-> CoA + Hydrocortisone acetate in the cytoplasm. Acetyl-CoA:cortisol O-acetyltransferase, encoded by WP_000886343.1.
Subsystem: Steroid metabolism

- Adenine + 5-Phospho-alpha-D-ribose 1-diphosphate -> AMP + Diphosphate in the cytoplasm. Adenine Phosphoribosyltransferase (EC 2.4.2.7, 2.4.2.8), encoded by HPNQ367_RS03105 or WP_001006105.1.
- Guanine + 5-Phospho-alpha-D-ribose 1-diphosphate -> GMP + Diphosphate in the cytoplasm. Guanine Phosphoribosyltransferase (EC 2.4.2.22, 2.4.2.7, 2.4.2.8), encoded by HPNQ367_RS01705.
Subsystem: Nucleotide salvage pathway

- Biuret + H2O <-> Allophanate + Ammonium in the cytoplasm. biuret amidohydrolase, encoded by HPNQ367_RS07125 or WP_001185839.1.
- Biuret + H2O + H+ <-> CO2 + Ammonium + Urea in the cytoplasm. Biuret amidohydrolase, encoded by WP_001185839.1 or HPNQ367_RS07125.
Subsystem: Atrazine degradation

- Benzamide [extracellular] <-> Benzamide [periplasm]. Benzamide diffusion extracellular to periplasm, no gene assigned.
Subsystem: Transport, extracellular

- (3S)-Citryl-CoA <-> Acetyl-CoA + H+ + Oxaloacetate in the cytoplasm. (3S)-citryl-CoA oxaloacetate-lyase (acetyl-CoA-forming), encoded by WP_000208837.1.
Subsystem: C5-branched dibasic acid metabolism

- (R)-5-Diphosphomevalonate + ATP -> ADP + CO2 + Isopentenyl diphosphate + phosphate in the cytoplasm. Diphosphomevalonate Decarboxylase, Cytosol, encoded by WP_001993027.1.
- Farnesyl diphosphate <-> alpha-Farnesene + Diphosphate in the cytoplasm. (2E,6E)-farnesyl-diphosphate diphosphate-lyase(alpha-farnesene-forming), encoded by HPNQ367_RS06855 or WP_001094026.1.
Subsystem: Squalene and cholesterol synthesis

- alpha,beta-Dihydroxyethyl-ThDP + formaldehyde <-> glycerone + H+ + Thiamine diphosphate in the cytoplasm. alpha,beta-Dihydroxyethyl-TPP:formaldehyde glycolaldehydetransferase, encoded by WP_001993498.1.
- formaldehyde + D-xylulose 5-phosphate(2-) <-> glycerone + Glyceraldehyde 3-phosphate in the cytoplasm. D-Xylulose-5-phosphate:formaldehyde glycolaldehydetransferase, encoded by WP_001993498.1.
Subsystem: Methane metabolism

- L-Glutamyl-tRNA(Glu) + H+ + NADPH -> L-Glutamate 1-semialdehyde + NADP+ + tRNA (Glu) in the cytoplasm. glutamyl-tRNA reductase (EC 1.2.1.70), encoded by WP_000418381.1 or HPNQ367_RS06930.
- ATP + L-glutamate + tRNA (Glu) -> AMP + L-Glutamyl-tRNA(Glu) + Diphosphate in the cytoplasm. Glutamyl-tRNA synthetase (EC 6.1.1.17), encoded by HPNQ367_RS06395.
Subsystem: tRNA Charging

- glycolate + O2 -> glyoxylate + Hydrogen peroxide in the cytoplasm. Glycolate oxidase (EC 1.1.3.15), encoded by HPNQ367_RS08225.
- O2 + (S)-2-Hydroxy acid <-> 2-Oxocarboxylate + Hydrogen peroxide in the cytoplasm. (S)-2-Hydroxy-acid:oxygen 2-oxidoreductase, encoded by HPNQ367_RS08225.
Subsystem: Glyoxylate and dicarboxylate metabolism

- H2O + NAD+ + trans-Citral <-> Geranic acid + 2 H+ + NADH in the cytoplasm. geranial:NAD+ oxidoreductase, encoded by HPNQ367_RS06230 or WP_000860949.1.
Subsystem: Geraniol degradation

- Protein serine <-> [Protein]-D-serine in the cytoplasm. [Protein]-L-serine epimerase, encoded by WP_000690308.1 or HPNQ367_RS06450.
Subsystem: Histone phosphorylation

- cis-2-Methyl-5-isopropylhexa-2,5-dienal + H2O + NAD+ <-> cis-2-Methyl-5-isopropylhexa-2,5-dienoic acid + 2 H+ + NADH in the cytoplasm. cis-2-Methyl-5-isopropylhexa-2,5-dienal dehydrogenase, encoded by HPNQ367_RS06230 or WP_000860949.1.
- H2O + NAD+ + trans-2-Methyl-5-isopropylhexa-2,5-dienal <-> 2 H+ + NADH + trans-2-Methyl-5-isopropylhexa-2,5-dienoic acid in the cytoplasm. trans-2-Methyl-5-isopropylhexa-2,5-dienal dehydrogenase, encoded by WP_000860949.1 or HPNQ367_RS06230.
Subsystem: Limonene and pinene degradation

- 2-Methylnaphthalene + Fumarate -> Naphthyl-2-methyl-succinic acid in the cytoplasm. Spore photoproduct lyase (EC 4.1.99.-), encoded by WP_000601459.1.
Subsystem: Naphthalene degradation

- H+ + NADPH + Nitrate -> H2O + NADP+ + Nitrite in the cytoplasm. nitrate reductase NADPH (EC 1.7.1.3), encoded by HPNQ367_RS05575.
Subsystem: Nitrogen metabolism

- (Z)-Phenylacetaldehyde oxime <-> Benzyl cyanide + H2O in the cytoplasm. (Z)-phenylacetaldehyde-oxime hydro-lyase, encoded by HPNQ367_RS01870 or WP_000917908.1.
Subsystem: Cyanoamino acid metabolism

- H2O + Diphosphate -> H+ + 2 phosphate in the cytoplasm. Inorganic Diphosphatase (EC 3.6.1.1), encoded by HPNQ367_RS02485 or WP_001047002.1.
Subsystem: Oxidative phosphorylation

- NAD+ + All-trans-Retinol <-> H+ + NADH + All-trans-Retinal in the cytoplasm. Retinol Dehydrogenase (All-Trans) (EC 1.1.1.1, 1.1.1.105), encoded by HPNQ367_RS02090.
- All-trans-Retinol <-> 11-cis-retinol in the cytoplasm. Retinol Isomerase (11-Cis) (EC 5.2.1.7), encoded by WP_000161028.1.
Subsystem: Vitamin A metabolism

- S-Adenosyl-L-methionine + Phospholipid olefinic fatty acid <-> S-Adenosyl-L-homocysteine + H+ + Phospholipid methylene fatty acid in the cytoplasm. S-Adenosyl-L-methionine:unsaturated-phospholipid methyltransferase, encoded by HPNQ367_RS01285.
Subsystem: Isoquinoline alkaloid biosynthesis

- Selenohomocysteine + L-serine -> H2O + Selenocystathionine in the cytoplasm. Selanocystathionine Beta-Synthase (EC 4.2.1.22), encoded by HPNQ367_RS05860.
Subsystem: Selenoamino acid metabolism

- L-arginine + Taurine <-> Ornithine + Taurocyamine in the cytoplasm. L-arginine:taurine amidinotransferase, encoded by HPNQ367_RS01225 or WP_001155002.1.
Subsystem: Taurine and hypotaurine metabolism

- H2O + Peptide-L-methionine + Oxidized thioredoxin <-> Peptide-L-methionine (R)-S-oxide + Reduced thioredoxin in the cytoplasm. Peptide-methionine thioredoxin-disulfide S-oxidoreductase, encoded by WP_000699020.1 or HPNQ367_RS00150.
Subsystem: Others

- N-[(R)-pantothenoyl]-L-cysteinate + ATP <-> N-((R)-4-Phosphopantothenoyl)-L-cysteine + ADP + H+ in the cytoplasm. ATP:Pantothenate 4-Phosphotransferase (EC 2.7.1.33), encoded by WP_033607773.1 or WP_025446915.1.
Subsystem: CoA catabolism

- NAD+ + 5beta-cholestane-3alpha,7alpha,26-triol <-> H+ + NADH + 3alpha,7alpha-dihydroxy-5beta-cholestan-26-al in the cytoplasm. Alcohol Dehydrogenase Bile Acid Biosynthesis, encoded by HPNQ367_RS02090.
Subsystem: Bile acid synthesis